NT5011 (franciscozorrilla/melanie_screen_GEMs): Cysteine Metabolism
Organism: an organism or community that the file does not name
12 reactions and 14 genes.
The model file names no subsystems; reactions are grouped by the subsystem or pathway that their identifiers have in BiGG, VMH, KEGG or MetaCyc, so a group may be only a fragment of its pathway.

1. Alanyl aminopeptidase (cys-gly), EC 3.4.13.18
   Cys-Gly + H2O -> L-Cysteine + Glycine  (cytosol)
   Genes: NZ_LR027880_1_1847 or NZ_LR027880_1_3008

2. Cysteine synthase  Thiosulfate, EC 2.5.1.47, 2.5.1.49, 4.2.99.8
   O-Acetyl-L-serine + Reduced thioredoxin + Thiosulfate <-> Acetate + L-Cysteine + H+ + Sulfite + Oxidized thioredoxin  (cytosol)

3. Cysteine Desulfhydrase, EC 4.4.1.8
   L-Cysteine + H2O -> Hydrogen sulfide + Ammonium + Pyruvate  (cytosol)
   Genes: NZ_LR027880_1_2646

4. Cysteine synthase, EC 2.5.1.65
   O-Acetyl-L-serine + Hydrogen sulfide -> Acetate + L-Cysteine + H+  (cytosol)
   Genes: NZ_LR027880_1_360

5. Cysteine desulfurase
   L-Cysteine -> L-Alanine + Sulfur  (cytosol)
   Genes: NZ_LR027880_1_3008

6. Sulfate adenyltransferase, EC 2.7.7.4
   ATP + GTP + H2O + Sulfate -> Adenosine 5'-phosphosulfate + GDP + Phosphate + Diphosphate  (cytosol)
   Genes: NZ_LR027880_1_3591 or (NZ_LR027880_1_3369 and NZ_LR027880_1_3370)

7. Adenylyl-sulfate kinase, EC 2.7.1.25
   Adenosine 5'-phosphosulfate + ATP -> ADP + H+ + 3'-Phosphoadenylyl sulfate  (cytosol)
   Genes: NZ_LR027880_1_4064

8. Phosphoadenylyl-sulfate reductase (thioredoxin), EC 1.8.4.8
   3'-Phosphoadenylyl sulfate + Reduced thioredoxin -> 2 H+ + Adenosine 3',5'-bisphosphate + Sulfite + Oxidized thioredoxin  (cytosol)
   Genes: NZ_LR027880_1_1670 or NZ_LR027880_1_302 or NZ_LR027880_1_901

9. 3',5'-bisphosphate nucleotidase, EC 3.1.3.7
   H2O + Adenosine 3',5'-bisphosphate -> AMP + Phosphate  (cytosol)
   Genes: NZ_LR027880_1_3844

10. Serine O-acetyltransferase, EC 2.3.1.30
   Acetyl-CoA + L-Serine <-> O-Acetyl-L-serine + CoA  (cytosol)
   Genes: NZ_LR027880_1_3064

11. O-acetyl-L-serine sulfhydrylase, EC 2.5.1.47
   O-Acetyl-L-serine + Thiosulfate -> Acetate + S-Sulfo-L-cysteine  (cytosol)
   Genes: NZ_LR027880_1_2166

12. S-sulfo-L-cysteine sulfite lyase
   2 Reduced glutathione + S-Sulfo-L-cysteine -> L-Cysteine + Oxidized glutathione + H+ + Sulfite  (cytosol)